One subsystem of NT5075 (franciscozorrilla/melanie_screen_GEMs), a genome-scale metabolic model of an organism or community that the file does not name: 14 reactions and 15 genes.
The model file names no subsystems; reactions are grouped by the subsystem or pathway that their identifiers have in BiGG, VMH, KEGG or MetaCyc, so a group may be only a fragment of its pathway.

reaction | equation | compartment | EC | gene rule | PMID
Aspartate kinase | L-Aspartate + ATP ⇌ 4-Phospho-L-aspartate + ADP | cytosol | 2.7.2.4 | NC_012778_1_351 | -
L-allo-threonine dehydrogenase | L-Allo-threonine + NADP+ ⇌ L-2-Amino-3-oxobutanoate + H+ + NADPH | cytosol | 1.1.1.381 | NC_012778_1_334 | -
Homoserine dehydrogenase (NADPH) | L-Homoserine + NADP+ ⇌ L-Aspartate 4-semialdehyde + H+ + NADPH | cytosol | 1.1.1.3 | NC_012778_1_1354 or NC_012778_1_350 | -
Dihydrodipicolinate synthase | L-Aspartate 4-semialdehyde + Pyruvate → 2,3-Dihydrodipicolinate + H+ + 2 H2O | cytosol | - | NC_012778_1_1488 | -
Dihydrodipicolinate reductase (NADPH) | 2,3-Dihydrodipicolinate + H+ + NADPH → NADP+ + 2,3,4,5-Tetrahydrodipicolinate | cytosol | 1.3.1.26 | NC_012778_1_1487 | -
Tetrahydrodipicolinate succinylase | H2O + Succinyl-CoA + 2,3,4,5-Tetrahydrodipicolinate → CoA + N-Succinyl-2-L-amino-6-oxoheptanedioate | cytosol | 2.3.1.117 | - | -
Succinyldiaminopimelate transaminase | 2-Oxoglutarate + N-Succinyl-LL-2,6-diaminoheptanedioate ⇌ L-Glutamate + N-Succinyl-2-L-amino-6-oxoheptanedioate | cytosol | 2.6.1.17 | NC_012778_1_1178 or NC_012778_1_546 or NC_012780_1_543 | -
Homoserine kinase | ATP + L-Homoserine → ADP + H+ + O-Phospho-L-homoserine | cytosol | 2.7.1.39 | - | -
Threonine synthase | H2O + O-Phospho-L-homoserine → Phosphate + L-Threonine | cytosol | 4.2.3.1 | NC_012778_1_1284 | -
Phospho-L-threonine phosphatase (periplasmic) | H2O + L-Threonine O-3-phosphate → Phosphate + L-Threonine | periplasm | 3.1.3 | - | -
Succinyl-diaminopimelate desuccinylase | H2O + N-Succinyl-LL-2,6-diaminoheptanedioate → LL-2,6-Diaminoheptanedioate + Succinate | cytosol | 3.5.1.18 | - | -
Diaminopimelate epimerase | LL-2,6-Diaminoheptanedioate ⇌ Meso-2,6-Diaminoheptanedioate | cytosol | 5.1.1.7 | NC_012778_1_392 | -
Diaminopimelate decarboxylase | Meso-2,6-Diaminoheptanedioate + H+ → CO2 + L-Lysine | cytosol | 4.1.1.20 | NC_012778_1_104 or NC_012778_1_879 | -
Lysine decarboxylase | H+ + L-Lysine → 1,5-Diaminopentane + CO2 | cytosol | 4.1.1.18 | NC_012778_1_1342 or NC_012778_1_14 | -

Genes: NC_012778_1_351, NC_012778_1_334, NC_012778_1_104, NC_012778_1_879, NC_012778_1_392, NC_012778_1_1487, NC_012778_1_1488, NC_012778_1_1354, NC_012778_1_350, NC_012778_1_1342, NC_012778_1_14, NC_012778_1_1178, NC_012778_1_546, NC_012780_1_543, NC_012778_1_1284

Subsystem: Threonine and Lysine Metabolism